Nucleotide interconversion in Bacillus cereus VD107
Subsystem of AGORA2 Bacillus cereus VD107, a genome-scale metabolic model of Bacillus cereus VD107, version 2.01. It holds 77 reactions and 71 genes.

1. 2,3-Cyclic UMP 3-nucleotidohydrolase, EC 3.1.4.16
   2,3-cyclic UMP(1-) + H2O -> 3-UMP(2-) + H+  (cytosol)
   Genes: IIM_RS12825 or WP_002172958.1

2. 2,3-Cyclic CMP 3-nucleotidohydrolase, EC 3.1.4.16
   2,3-Cyclic CMP + H2O -> 3-cmp + H+  (cytosol)
   Genes: WP_002172958.1 or IIM_RS12825

3. 2,3-Cyclic AMP 3-nucleotidohydrolase, EC 3.1.4.16
   2,3-Cyclic AMP + H2O -> 3-AMP(2-) + H+  (cytosol)
   Genes: IIM_RS12825 or WP_002172958.1

4. 2,3-Cyclic GMP 3-nucleotidohydrolase, EC 3.1.4.16
   2,3-Cyclic GMP + H2O -> 3-GMP + H+  (cytosol)
   Genes: WP_002172958.1 or IIM_RS12825

5. Adenylate Kinase, EC 2.7.4.3
   AMP + ATP <-> 2 ADP  (cytosol)
   Genes: 1053229.3.5404_17.peg

6. adenylate kinase (Inorganic triphosphate), EC 2.7.4.3
   AMP + triphosphate(5-) <-> ADP + Diphosphate  (cytosol)
   Genes: WP_002175430.1 or IIM_RS26590

7. Adentylate Kinase (GTP), EC 2.7.4.10, 2.7.4.4
   AMP + GTP <-> ADP + GDP  (cytosol)
   Genes: 1053229.3.5404_17.peg

8. Adenylate Cyclase, EC 4.6.1.1
   ATP -> 3,5-cyclic AMP(1-) + Diphosphate  (cytosol)
   Genes: IIM_RS02100 or IIM_RS02100

9. ADPribose Diphosphatase, EC 3.6.1.13
   ADPribose + H2O -> AMP + 2 H+ + alpha-D-Ribose 5-phosphate  (cytosol)
   Genes: WP_002171528.1 or WP_002173322.1 or IIM_RS14930

10. 3, 5-Bisphosphate Nucleotidase, EC 3.1.3.7, 3.1.3.97
   H2O + adenosine 3,5-bismonophosphate(4-) -> AMP + phosphate  (cytosol)

11. ATPcytidine 5-Phosphotransferase, EC 2.7.1.213, 2.7.1.48
   ATP + Cytidine -> ADP + CMP + H+  (cytosol)
   Genes: IIM_RS16285 or (IIM_RS10425 or WP_002172539.1 or IIM_RS10705 or WP_002173561.1 or WP_002172483.1)

12. cytidine kinase (GTP), EC 2.7.1.213, 2.7.1.48
   Cytidine + GTP -> CMP + GDP + H+  (cytosol)
   Genes: IIM_RS16285 or (WP_002172483.1 or WP_002173561.1 or IIM_RS10705 or WP_002172539.1 or IIM_RS10425)

13. Cytidylate Kinase (CMP), EC 2.7.4.14, 2.7.4.25
   ATP + CMP <-> ADP + CDP  (cytosol)
   Genes: IIM_RS03675 or WP_002171142.1

14. adenylate kinase (CTP)
   AMP + CTP <-> ADP + CDP  (cytosol)
   Genes: 1053229.3.5404_17.peg

15. Nucleoside-Diphosphate Kinase (ATP:CDP), EC 2.7.4.6
   ATP + CDP <-> ADP + CTP  (cytosol)
   Genes: IIM_RS03785 or WP_002171161.1

16. ribonucleoside-triphosphate reductase (CTP), EC 1.17.4.2
   CTP + Reduced thioredoxin -> dCTP + H2O + Oxidized thioredoxin  (cytosol)
   Genes: IIM_RS12425 or WP_002172883.1

17. adenylate kinase (dCTP)
   AMP + dCTP <-> ADP + dCDP  (cytosol)
   Genes: 1053229.3.5404_17.peg

18. Cytidylate Kinase (dCMP), EC 2.7.4.13, 2.7.4.14, 2.7.4.25
   ATP + dCMP <-> ADP + dCDP  (cytosol)
   Genes: WP_002171142.1 or IIM_RS03675

19. Nucleoside-Diphosphate Kinase (ATP:dCDP), EC 2.7.4.6
   ATP + dCDP <-> ADP + dCTP  (cytosol)
   Genes: IIM_RS03785 or WP_002171161.1

20. Ribonucleoside-Diphosphate Reductase (CDP), EC 1.17.4.1
   CDP + Reduced thioredoxin -> dCDP + H2O + Oxidized thioredoxin  (cytosol)
   Genes: IIM_RS02890 and IIM_RS02880 and IIM_RS02885

21. Deoxyuridine Kinase (ATP:Deoxyuridine), EC 2.7.1.145, 2.7.1.21
   ATP + Deoxyuridine -> ADP + dUMP + H+  (cytosol)
   Genes: (WP_002174367.1 or IIM_RS20800) or WP_002171075.1

22. Thymidylate Synthase, EC 2.1.1.45
   dUMP + 5,10-Methylenetetrahydrofolate -> 7,8-Dihydrofolate + dTMP  (cytosol)
   Genes: 1053229.3.1390_20.peg

23. DTMP Kinase, EC 2.7.4.12, 2.7.4.13, 2.7.4.9
   ATP + dTMP -> ADP + dTDP  (cytosol)
   Genes: IIM_RS21770 or WP_002174538.1

24. adenylate kinase (dTTP)
   AMP + dTTP <-> ADP + dTDP  (cytosol)
   Genes: 1053229.3.5404_17.peg

25. Nucleoside-Diphosphate Kinase (ATP:dTDP), EC 2.7.4.6
   ATP + dTDP <-> ADP + dTTP  (cytosol)
   Genes: IIM_RS03785 or WP_002171161.1

26. ATP:dUMP Phosphotransferase, EC 3.2.1.18
   ATP + dUMP <-> ADP + dUDP  (cytosol)
   Genes: (IIM_RS13815 or WP_002173127.1) or WP_002174538.1

27. adenylate kinase (dUTP)
   AMP + dUTP <-> ADP + dUDP  (cytosol)
   Genes: 1053229.3.5404_17.peg

28. Nucleoside-Diphosphate Kinase (ATP:dUDP), EC 2.7.4.6
   ATP + dUDP <-> ADP + dUTP  (cytosol)
   Genes: IIM_RS03785 or WP_002171161.1

29. Deoxyuridine Phosphorylase, EC 2.4.2.1, 2.4.2.2, 2.4.2.3, 2.4.2.4
   Deoxyuridine + phosphate <-> 2-Deoxy-D-ribose 1-phosphate + uracil  (cytosol)
   Genes: (IIM_RS03510 or IIM_RS14890 or IIM_RS18930) or (IIM_RS04965 or WP_002171388.1 or IIM_RS14885 or WP_002173315.1) or (WP_002171111.1 or WP_002173316.1)

30. Inosine hydrolase, EC 3.2.2.8
   H2O + Inosine -> Hypoxanthine + D-ribose  (cytosol)
   Genes: (IIM_RS12255 or IIM_RS07550 or IIM_RS08740 or IIM_RS08330) or WP_002173708.1

31. Hypoxanthine:Oxygen Oxidoreductase, EC 1.17.3.2
   H2O + Hypoxanthine + O2 -> Hydrogen peroxide + Xanthine  (cytosol)
   Genes: WP_002172883.1

32. Purine-Nucleoside Phosphorylase (Xanthosine), EC 2.4.2.-, 2.4.2.1
   phosphate + xanthosine <-> alpha-D-Ribose 1-phosphate + Xanthine  (cytosol)
   Genes: (IIM_RS18930 or IIM_RS03510 or IIM_RS14890) or (WP_002171111.1 or WP_002173316.1)

33. Purine-Nucleoside Phosphorylase (Adenosine), EC 2.4.2.1
   Adenosine + phosphate <-> Adenine + alpha-D-Ribose 1-phosphate  (cytosol)
   Genes: (IIM_RS18930 or IIM_RS03510 or IIM_RS14890) or (WP_002171111.1 or WP_002173316.1)

34. adenine deaminase, EC 3.5.4.2
   Adenine + H2O + H+ -> Hypoxanthine + Ammonium  (cytosol)
   Genes: WP_002172497.1 or IIM_RS10500

35. Nucleoside-Diphosphate Kinase (ATP:GDP), EC 2.7.4.6
   ATP + GDP <-> ADP + GTP  (cytosol)
   Genes: IIM_RS03785 or WP_002171161.1

36. Nucleoside-Diphosphate Kinase (ATP:DIDP), EC 2.7.4.6
   ATP + dIDP <-> ADP + dITP(4-)  (cytosol)
   Genes: WP_002171161.1

37. Nucleoside-Diphosphate Kinase (ATP:UDP), EC 2.7.4.6
   ATP + UDP <-> ADP + UTP  (cytosol)
   Genes: 1053229.3.760_16.peg

38. CTP Synthase (NH3), EC 6.3.4.2
   ATP + Ammonium + UTP -> ADP + CTP + 2 H+ + phosphate  (cytosol)
   Genes: (IIM_RS20840 or WP_002171938.1) or (IIM_RS17390 or WP_002173754.1)

39. UTPcytidine 5-phosphotransferase, EC 2.7.1.48
   Cytidine + UTP -> CMP + H+ + UDP  (cytosol)
   Genes: IIM_RS16285 or (WP_002172483.1 or IIM_RS10425 or WP_002172539.1 or WP_002173561.1 or IIM_RS10705)

40. ribonucleoside-triphosphate reductase (UTP), EC 1.17.4.2
   Reduced thioredoxin + UTP -> dUTP + H2O + Oxidized thioredoxin  (cytosol)
   Genes: IIM_RS12425 or WP_002172883.1

41. Uridine triphosphate:AMP phosphotransferase, EC 2.7.4.10
   AMP + UTP <-> ADP + UDP  (cytosol)
   Genes: 1053229.3.5404_17.peg

42. ATP:nucleoside-phosphate phosphotransferase
   ATP + Nucleoside phosphate <-> ADP + Nucleoside diphosphate  (cytosol)
   Genes: IIM_RS13815 or WP_002173127.1

43. NTP phosphohydrolase
   H2O + Nucleoside triphosphate <-> H+ + Nucleoside diphosphate + phosphate  (cytosol)
   Genes: WP_002173643.1

44. 5-Nucleotidase (AMP), EC 3.1.3.5
   AMP + H2O -> Adenosine + phosphate  (cytosol)
   Genes: IIM_RS24980 or IIM_RS14960

45. Adenosine Kinase, EC 2.7.1.20, 2.7.1.74
   Adenosine + ATP -> ADP + AMP + H+  (cytosol)
   Genes: WP_002173706.1 or IIM_RS17160 or WP_002174794.1

46. Ribonucleoside-Diphosphate Reductase (ADP), EC 1.17.4.1
   ADP + Reduced thioredoxin -> dADP + H2O + Oxidized thioredoxin  (cytosol)
   Genes: IIM_RS02880 and IIM_RS02890 and IIM_RS02885

47. adenylate kinase (dATP)
   AMP + dATP <-> ADP + dADP  (cytosol)
   Genes: 1053229.3.5404_17.peg

48. guanylate kinase (GMPdATP), EC 2.7.4.8
   dATP + GMP <-> dADP + GDP  (cytosol)
   Genes: IIM_RS13815 or WP_002173127.1

49. Nucleoside-Diphosphate Kinase (ATP:dADP), EC 2.7.4.6
   ATP + dADP <-> ADP + dATP  (cytosol)
   Genes: IIM_RS03785 or WP_002171161.1

50. ATP:AMP Phosphotransferase Ec:2.7.4.11
   ATP + dAMP(2-) <-> ADP + dADP  (cytosol)
   Genes: WP_002175430.1 or IIM_RS26590

51. Ribonucleoside-Diphosphate Reductase (GDP), EC 1.17.4.1
   GDP + Reduced thioredoxin -> dGDP + H2O + Oxidized thioredoxin  (cytosol)
   Genes: IIM_RS02890 and IIM_RS02880 and IIM_RS02885

52. adenylate kinase (dGTP)
   AMP + dGTP <-> ADP + dGDP  (cytosol)
   Genes: 1053229.3.5404_17.peg

53. Deoxyguanylate Kinase (dGMP:ATP), EC 2.7.4.12, 2.7.4.13, 2.7.4.8
   ATP + dGMP <-> ADP + dGDP  (cytosol)
   Genes: (IIM_RS13815 or WP_002173127.1) or (IIM_RS13815 or WP_002173127.1)

54. Nucleoside-Diphosphate Kinase (ATP:dGDP), EC 2.7.4.6
   ATP + dGDP <-> ADP + dGTP  (cytosol)
   Genes: IIM_RS03785 or WP_002171161.1

55. Ribonucleoside-Diphosphate Reductase (UDP), EC 1.17.4.1
   Reduced thioredoxin + UDP -> dUDP + H2O + Oxidized thioredoxin  (cytosol)
   Genes: IIM_RS02880 and IIM_RS02890 and IIM_RS02885

56. ribonucleoside-triphosphate reductase (ATP), EC 1.17.4.2
   ATP + Reduced thioredoxin -> dATP + H2O + Oxidized thioredoxin  (cytosol)
   Genes: IIM_RS12425 or WP_002172883.1

57. ribonucleoside-triphosphate reductase (GTP), EC 1.17.4.2
   GTP + Reduced thioredoxin -> dGTP + H2O + Oxidized thioredoxin  (cytosol)
   Genes: IIM_RS12425 or WP_002172883.1

58. Sulfate Adenylyltransferase, EC 2.7.7.4
   ATP + H+ + sulfate -> 5-adenylyl sulfate(2-) + Diphosphate  (cytosol)
   Genes: 1053229.3.11_4.peg or 1053229.3.13_11.peg

59. Adenylyl-Sulfate Kinase, EC 2.7.1.25
   5-adenylyl sulfate(2-) + ATP -> ADP + H+ + Phosphoadenosine phosphosulfate  (cytosol)
   Genes: 1053229.3.668.peg

60. Thymidine Kinase (ATP:Thymidine), EC 2.7.1.145, 2.7.1.21
   ATP + Thymidine -> ADP + dTMP + H+  (cytosol)
   Genes: (IIM_RS20800 or WP_002174367.1) or WP_002171075.1

61. UMP Kinase, EC 2.7.4.14, 2.7.4.22, 2.7.4.4
   ATP + UMP <-> ADP + UDP  (cytosol)
   Genes: (IIM_RS26590 or WP_002175430.1) or (WP_002173127.1 or IIM_RS13815)

62. Adenylosuccinate Synthase, EC 6.3.4.4
   L-aspartate + GTP + IMP -> N6-(1,2-Dicarboxyethyl)-AMP + GDP + 2 H+ + phosphate  (cytosol)
   Genes: 1053229.3.4414.peg

63. ITPcytidine 5-phosphotransferase, EC 2.7.4.14
   Cytidine + ITP(3-) -> CMP + H+ + IDP(3-)  (cytosol)
   Genes: WP_002171142.1 or IIM_RS03675

64. Nucleoside-Diphosphate Kinase (ATP:IDP), EC 2.7.4.6
   ATP + IDP(3-) <-> ADP + ITP(3-)  (cytosol)
   Genes: IIM_RS03785 or WP_002171161.1

65. Deoxyadenosine Kinase, EC 2.7.1.145, 2.7.1.74, 2.7.1.76
   ATP + 2-deoxyadenosine -> ADP + dAMP(2-) + H+  (cytosol)
   Genes: (WP_002174530.1 or IIM_RS21715 or IIM_RS21720) and (IIM_RS21715 or IIM_RS21720)

66. 5-Nucleotidase (dAMP), EC 3.1.3.5, 3.1.3.89
   dAMP(2-) + H2O -> 2-deoxyadenosine + phosphate  (cytosol)
   Genes: IIM_RS14960 or IIM_RS24980

67. Guanylate Kinase (GMP:ATP), EC 2.7.4.8
   ATP + GMP <-> ADP + GDP  (cytosol)
   Genes: (WP_002173127.1 or IIM_RS13815) or (IIM_RS13815 or WP_002173127.1)

68. GMP Reductase, EC 1.7.1.7
   GMP + 2 H+ + NADPH -> IMP + NADP+ + Ammonium  (cytosol)
   Genes: 1053229.3.4401.peg

69. IMP Dehydrogenase, EC 1.1.1.205
   H2O + IMP + NAD+ -> H+ + NADH + Xanthosine 5-phosphate  (cytosol)
   Genes: 1053229.3.4520_19.peg

70. GMP Synthase, EC 6.3.5.2
   ATP + L-glutamine + H2O + Xanthosine 5-phosphate -> AMP + L-glutamate + GMP + 2 H+ + Diphosphate  (cytosol)
   Genes: 1053229.3.4444_17.peg

71. 5-Nucleotidase (GMP), EC 3.1.3.5
   GMP + H2O -> Guanosine + phosphate  (cytosol)
   Genes: IIM_RS24980 or IIM_RS14960

72. Guanosine ribohydrolase, EC 3.2.2.1
   Guanosine + H2O -> Guanine + D-ribose  (cytosol)
   Genes: IIM_RS07550 or IIM_RS08740 or IIM_RS08330 or IIM_RS12255

73. Guanosine Aminohydrolase, EC 3.5.4.15
   Guanosine + H2O + H+ <-> Ammonium + xanthosine  (cytosol)
   Genes: WP_002171064.1 or IIM_RS03270

74. Xanthosine hydrolase, EC 3.2.2.8
   H2O + xanthosine -> D-ribose + Xanthine  (cytosol)
   Genes: IIM_RS08740 or IIM_RS07550 or IIM_RS08330 or IIM_RS12255

75. 5-Nucleotidase (XMP), EC 3.1.3.5
   H2O + Xanthosine 5-phosphate -> phosphate + xanthosine  (cytosol)
   Genes: IIM_RS24980 or IIM_RS14960

76. 5-Nucleotidase (dGMP), EC 3.1.3.5, 3.1.3.89
   dGMP + H2O -> Deoxyguanosine + phosphate  (cytosol)
   Genes: IIM_RS14960 or IIM_RS24980

77. ATP:Deoxyguanosine 5-Phosphotransferase, EC 2.7.1.113
   ATP + Deoxyguanosine -> ADP + dGMP + H+  (cytosol)
   Genes: ((WP_002174530.1 or IIM_RS21720 or IIM_RS21715) and (IIM_RS21720 or IIM_RS21715)) or (IIM_RS21715 or IIM_RS21720 or WP_002174530.1)